A KEGG organism pathway
Organism: Elizabethkingia anophelis NUHP1 (Prokaryotes > Bacteria > Bacteroidota > Elizabethkingia) (part 3 of 6)
Derived from the reference map by orthology, which does not show that the pathway is active here.

Reaction sequence 41 (genes listed for only part of it)
Step 5: UDP-2,3-bis(3-hydroxytetradecanoyl)glucosamine + Lipid X <=> Lipid A disaccharide. UDP-2,3-bis(3-hydroxytetradecanoyl)glucosamine + Lipid X <=> UDP + Lipid A disaccharide (R04606, EC 2.4.1.182). Catalysed by lipid-A-disaccharide synthase: BD94_0314.
Step 6: Lipid A disaccharide <=> 2,3,2'3'-Tetrakis(3-hydroxytetradecanoyl)-D-glucosaminyl-1,6-beta-D-glucosamine 1,4'-bisphosphate. ATP + Lipid A disaccharide <=> ADP + 2,3,2'3'-Tetrakis(3-hydroxytetradecanoyl)-D-glucosaminyl-1,6-beta-D-glucosamine 1,4'-bisphosphate (R04657, EC 2.7.1.130). Catalysed by tetraacyldisaccharide 4'-kinase: BD94_0370.
Step 7: 2,3,2'3'-Tetrakis(3-hydroxytetradecanoyl)-D-glucosaminyl-1,6-beta-D-glucosamine 1,4'-bisphosphate <=> 3-Deoxy-D-manno-octulosonyl-lipid IV(A). 2,3,2'3'-Tetrakis(3-hydroxytetradecanoyl)-D-glucosaminyl-1,6-beta-D-glucosamine 1,4'-bisphosphate + CMP-3-deoxy-D-manno-octulosonate <=> 3-Deoxy-D-manno-octulosonyl-lipid IV(A) + CMP (R04658, EC 2.4.99.12). Catalysed by 3-deoxy-D-manno-octulosonic-acid transferase: BD94_0287.
Step 8: 3-Deoxy-D-manno-octulosonyl-lipid IV(A) <=> KDO2-lipid IVA. 3-Deoxy-D-manno-octulosonyl-lipid IV(A) + CMP-3-deoxy-D-manno-octulosonate <=> KDO2-lipid IVA + CMP (R05074, EC 2.4.99.13). Catalysed by 3-deoxy-D-manno-octulosonic-acid transferase: BD94_0287.
Step 9: KDO2-lipid IVA <=> Lauroyl-KDO2-lipid IV(A). Dodecanoyl-[acyl-carrier protein] + KDO2-lipid IVA <=> Lauroyl-KDO2-lipid IV(A) + Acyl-carrier protein (R05146, EC 2.3.1.241). Catalysed by Kdo2-lipid IVA lauroyltransferase/acyltransferase: BD94_1971.
Step 10: Lauroyl-KDO2-lipid IV(A) <=> KDO2-lipid A. Reaction R05075. No gene is listed for this step.

Reaction sequence 42 (genes listed for only part of it)
Step 1: L-Aspartate <=> 4-Phospho-L-aspartate. Reaction R00480 (BD94_2891, BD94_3049, BD94_2257, BD94_3602), as in step 1 of reaction sequence 14.
Step 2: 4-Phospho-L-aspartate <=> L-Aspartate 4-semialdehyde. Reaction R02291 (BD94_3812), as in step 2 of reaction sequence 14.
Step 3: L-Aspartate 4-semialdehyde <=> (2S,4S)-4-Hydroxy-2,3,4,5-tetrahydrodipicolinate. L-Aspartate 4-semialdehyde + Pyruvate <=> (2S,4S)-4-Hydroxy-2,3,4,5-tetrahydrodipicolinate + H2O (R10147, EC 4.3.3.7). Catalysed by 4-hydroxy-tetrahydrodipicolinate synthase: BD94_0754, BD94_3534.
Step 4: (2S,4S)-4-Hydroxy-2,3,4,5-tetrahydrodipicolinate <=> 2,3,4,5-Tetrahydrodipicolinate. 2,3,4,5-Tetrahydrodipicolinate + NAD+ + H2O <=> (2S,4S)-4-Hydroxy-2,3,4,5-tetrahydrodipicolinate + NADH + H+ (R04198, EC 1.17.1.8). Catalysed by 4-hydroxy-tetrahydrodipicolinate reductase: BD94_0350, BD94_1441, BD94_3125. Alternatively: 2,3,4,5-Tetrahydrodipicolinate + NADP+ + H2O <=> (2S,4S)-4-Hydroxy-2,3,4,5-tetrahydrodipicolinate + NADPH + H+ (R04199, EC 1.17.1.8). Catalysed by 4-hydroxy-tetrahydrodipicolinate reductase: BD94_0350, BD94_1441, BD94_3125.
Step 5: 2,3,4,5-Tetrahydrodipicolinate <=> N-Succinyl-2-L-amino-6-oxoheptanedioate. Succinyl-CoA + 2,3,4,5-Tetrahydrodipicolinate + H2O <=> CoA + N-Succinyl-2-L-amino-6-oxoheptanedioate (R04365, EC 2.3.1.117). Catalysed by 2,3,4,5-tetrahydropyridine-2,6-dicarboxylate N-succinyltransferase: BD94_2108.
Step 6: N-Succinyl-2-L-amino-6-oxoheptanedioate <=> N-Succinyl-LL-2,6-diaminoheptanedioate. N-Succinyl-LL-2,6-diaminoheptanedioate + 2-Oxoglutarate <=> N-Succinyl-2-L-amino-6-oxoheptanedioate + L-Glutamate (R04475, EC 2.6.1.17). Catalysed by acetylornithine/N-succinyldiaminopimelate aminotransferase: BD94_0442, BD94_3865.
Step 7: N-Succinyl-LL-2,6-diaminoheptanedioate <=> LL-2,6-Diaminoheptanedioate. Reaction R02734. No gene is listed for this step.
Step 8: LL-2,6-Diaminoheptanedioate <=> meso-2,6-Diaminoheptanedioate (R02735, EC 5.1.1.7). Catalysed by diaminopimelate epimerase: BD94_2641.
Step 9: meso-2,6-Diaminoheptanedioate <=> L-Lysine. meso-2,6-Diaminoheptanedioate <=> L-Lysine + CO2 (R00451, EC 4.1.1.20). Catalysed by diaminopimelate decarboxylase: BD94_0112.

Reaction sequence 43 (genes listed for only part of it)
Step 1: L-Aspartate <=> 4-Phospho-L-aspartate. Reaction R00480 (BD94_2891, BD94_3049, BD94_2257, BD94_3602), as in step 1 of reaction sequence 14.
Step 2: 4-Phospho-L-aspartate <=> L-Aspartate 4-semialdehyde. Reaction R02291 (BD94_3812), as in step 2 of reaction sequence 14.
Step 3: L-Aspartate 4-semialdehyde <=> L-Homoserine. Reaction R01773 (BD94_2257, BD94_3602), as in step 3 of reaction sequence 14. Alternatively: Reaction R01775 (BD94_2257, BD94_3602), as in step 3 of reaction sequence 14.
Step 4: L-Homoserine <=> O-Succinyl-L-homoserine. Succinyl-CoA + L-Homoserine <=> CoA + O-Succinyl-L-homoserine (R01777, EC 2.3.1.46). Catalysed by homoserine O-acetyltransferase/O-succinyltransferase: BD94_3603.
Step 5: O-Succinyl-L-homoserine <=> L-Cystathionine. Reaction R03260. No gene is listed for this step.
Step 6: From the product of step 3: L-Homoserine <=> O-Phospho-L-homoserine. Reaction R01771 (BD94_2258), as in step 4 of reaction sequence 14.
Step 7: O-Phospho-L-homoserine <=> L-Cystathionine. Reaction R13363. No gene is listed for this step.
Step 8: L-Cystathionine <=> L-Homocysteine. L-Cystathionine + H2O <=> L-Homocysteine + Ammonia + Pyruvate (R01286, EC 4.4.1.13). Catalysed by cysteine-S-conjugate beta-lyase: BD94_1227.
Step 9: L-Homocysteine <=> L-Methionine. 5-Methyltetrahydrofolate + L-Homocysteine <=> Tetrahydrofolate + L-Methionine (R00946, EC 2.1.1.13). Catalysed by 5-methyltetrahydrofolate--homocysteine methyltransferase: BD94_3598, BD94_3600. Alternatively: 5-Methyltetrahydropteroyltri-L-glutamate + L-Homocysteine <=> Tetrahydropteroyltri-L-glutamate + L-Methionine (R04405, EC 2.1.1.14). Catalysed by 5-methyltetrahydropteroyltriglutamate--homocysteine methyltransferase: BD94_1041.

Reaction sequence 44 (genes listed for only part of it)
Step 1: GTP <=> 2,5-Diamino-6-(5-phospho-D-ribosylamino)pyrimidin-4(3H)-one. GTP + 4 H2O <=> Formate + 2,5-Diamino-6-(5-phospho-D-ribosylamino)pyrimidin-4(3H)-one + 2 Orthophosphate (R00425, EC 3.5.4.25). Catalysed by GTP cyclohydrolase II: BD94_3478; 3,4-dihydroxy 2-butanone 4-phosphate synthase / GTP cyclohydrolase II: BD94_0414.
Step 2: 2,5-Diamino-6-(5-phospho-D-ribosylamino)pyrimidin-4(3H)-one <=> 5-Amino-6-(5'-phosphoribosylamino)uracil. 2,5-Diamino-6-(5-phospho-D-ribosylamino)pyrimidin-4(3H)-one + H2O <=> 5-Amino-6-(5'-phosphoribosylamino)uracil + Ammonia (R03459, EC 3.5.4.26). Catalysed by diaminohydroxyphosphoribosylaminopyrimidine deaminase / 5-amino-6-(5-phosphoribosylamino)uracil reductase: BD94_2992.
Step 3: 5-Amino-6-(5'-phosphoribosylamino)uracil <=> 5-Amino-6-(5'-phospho-D-ribitylamino)uracil. 5-Amino-6-(5'-phospho-D-ribitylamino)uracil + NADP+ <=> 5-Amino-6-(5'-phosphoribosylamino)uracil + NADPH + H+ (R03458, EC 1.1.1.193). Catalysed by diaminohydroxyphosphoribosylaminopyrimidine deaminase / 5-amino-6-(5-phosphoribosylamino)uracil reductase: BD94_2992.
Step 4: 5-Amino-6-(5'-phospho-D-ribitylamino)uracil <=> 5-Amino-6-(1-D-ribitylamino)uracil. Reaction R07280. No gene is listed for this step.
Step 5: New starting compound: D-Ribulose 5-phosphate <=> L-3,4-Dihydroxybutan-2-one 4-phosphate. D-Ribulose 5-phosphate <=> L-3,4-Dihydroxybutan-2-one 4-phosphate + Formate (R07281, EC 4.1.99.12). Catalysed by 3,4-dihydroxy 2-butanone 4-phosphate synthase: BD94_0524; 3,4-dihydroxy 2-butanone 4-phosphate synthase / GTP cyclohydrolase II: BD94_0414.
Step 6: 5-Amino-6-(1-D-ribitylamino)uracil + L-3,4-Dihydroxybutan-2-one 4-phosphate <=> 6,7-Dimethyl-8-(D-ribityl)lumazine. 5-Amino-6-(1-D-ribitylamino)uracil + L-3,4-Dihydroxybutan-2-one 4-phosphate <=> 6,7-Dimethyl-8-(D-ribityl)lumazine + 2 H2O + Orthophosphate (R04457, EC 2.5.1.78). Catalysed by 6,7-dimethyl-8-ribityllumazine synthase: BD94_0154.
Step 7: 6,7-Dimethyl-8-(D-ribityl)lumazine <=> Riboflavin. 2 6,7-Dimethyl-8-(D-ribityl)lumazine <=> Riboflavin + 5-Amino-6-(1-D-ribitylamino)uracil (R00066, EC 2.5.1.9). Catalysed by riboflavin synthase: BD94_0273.
Step 8: Riboflavin <=> FMN. ATP + Riboflavin <=> ADP + FMN (R00549, EC 2.7.1.26). Catalysed by riboflavin kinase / FMN adenylyltransferase: BD94_2617.
Step 9: FMN <=> FAD. ATP + FMN <=> Diphosphate + FAD (R00161, EC 2.7.7.2). Catalysed by riboflavin kinase / FMN adenylyltransferase: BD94_2617.

Reaction sequence 45 (genes listed for only part of it)
Step 1: Chorismate <=> Isochorismate (R01717, EC 5.4.4.2). Catalysed by isochorismate synthase: BD94_3116.
Step 2: Isochorismate <=> 2-Succinyl-5-enolpyruvyl-6-hydroxy-3-cyclohexene-1-carboxylate. Isochorismate + 2-Oxoglutarate <=> 2-Succinyl-5-enolpyruvyl-6-hydroxy-3-cyclohexene-1-carboxylate + CO2 (R08165, EC 2.2.1.9). Catalysed by 2-succinyl-5-enolpyruvyl-6-hydroxy-3-cyclohexene-1-carboxylate synthase: BD94_0036.
Step 3: 2-Succinyl-5-enolpyruvyl-6-hydroxy-3-cyclohexene-1-carboxylate <=> (1R,6R)-6-Hydroxy-2-succinylcyclohexa-2,4-diene-1-carboxylate. Reaction R08166. No gene is listed for this step.
Step 4: (1R,6R)-6-Hydroxy-2-succinylcyclohexa-2,4-diene-1-carboxylate <=> 2-Succinylbenzoate. 2-Succinylbenzoate + H2O <=> (1R,6R)-6-Hydroxy-2-succinylcyclohexa-2,4-diene-1-carboxylate (R04031, EC 4.2.1.113). Catalysed by o-succinylbenzoate synthase: BD94_3051.
Step 5: 2-Succinylbenzoate <=> 2-Succinylbenzoyl-CoA. ATP + 2-Succinylbenzoate + CoA <=> AMP + Diphosphate + 2-Succinylbenzoyl-CoA (R04030, EC 6.2.1.26). Catalysed by o-succinylbenzoate---CoA ligase: BD94_0574.
Step 6: 2-Succinylbenzoyl-CoA <=> 1,4-Dihydroxy-2-naphthoyl-CoA. 2-Succinylbenzoyl-CoA <=> 1,4-Dihydroxy-2-naphthoyl-CoA + H2O (R07263, EC 4.1.3.36). Catalysed by naphthoate synthase: BD94_2634.
Step 7: 1,4-Dihydroxy-2-naphthoyl-CoA <=> 1,4-Dihydroxy-2-naphthoate. 1,4-Dihydroxy-2-naphthoyl-CoA + H2O <=> 1,4-Dihydroxy-2-naphthoate + CoA (R07262, EC 3.1.2.28). Catalysed by 1,4-dihydroxy-2-naphthoyl-CoA hydrolase: BD94_3115.
Step 8: 1,4-Dihydroxy-2-naphthoate + all-trans-Polyprenyl diphosphate <=> Demethylmenaquinol. all-trans-Polyprenyl diphosphate + 1,4-Dihydroxy-2-naphthoate <=> Demethylmenaquinol + Diphosphate + CO2 (R10757, EC 2.5.1.74). Catalysed by 1,4-dihydroxy-2-naphthoate polyprenyltransferase: BD94_2633.
Step 9: Demethylmenaquinol <=> Menaquinol. Demethylmenaquinol + S-Adenosyl-L-methionine <=> Menaquinol + S-Adenosyl-L-homocysteine (R09736, EC 2.1.1.163). Catalysed by demethylmenaquinone methyltransferase / 2-methoxy-6-polyprenyl-1,4-benzoquinol methylase: BD94_1377.

Reaction sequence 46 (genes listed for only part of it)
Step 1: Phenylacetic acid <=> Phenylacetyl-CoA. ATP + Phenylacetic acid + CoA <=> AMP + Diphosphate + Phenylacetyl-CoA (R02539, EC 6.2.1.30). Catalysed by phenylacetate-CoA ligase: BD94_3455.
Step 2: Phenylacetyl-CoA <=> 2-(1,2-Epoxy-1,2-dihydrophenyl)acetyl-CoA. Phenylacetyl-CoA + Oxygen + NADPH + H+ <=> 2-(1,2-Epoxy-1,2-dihydrophenyl)acetyl-CoA + H2O + NADP+ (R09838, EC 1.14.13.149). Catalysed by ring-1,2-phenylacetyl-CoA epoxidase subunit PaaA: BD94_3452; ring-1,2-phenylacetyl-CoA epoxidase subunit PaaB: BD94_3450; ring-1,2-phenylacetyl-CoA epoxidase subunit PaaC: BD94_3449; ring-1,2-phenylacetyl-CoA epoxidase subunit PaaD: BD94_3447; ring-1,2-phenylacetyl-CoA epoxidase subunit PaaE: BD94_2236, BD94_3454.
Step 3: 2-(1,2-Epoxy-1,2-dihydrophenyl)acetyl-CoA <=> 2-Oxepin-2(3H)-ylideneacetyl-CoA (R09837, EC 5.3.3.18). Catalysed by 2-(1,2-epoxy-1,2-dihydrophenyl)acetyl-CoA isomerase: BD94_3446.
Step 4: 2-Oxepin-2(3H)-ylideneacetyl-CoA <=> 3-Oxo-5,6-dehydrosuberyl-CoA semialdehyde. 2-Oxepin-2(3H)-ylideneacetyl-CoA + H2O <=> 3-Oxo-5,6-dehydrosuberyl-CoA semialdehyde (R09836, EC 3.3.2.12). Catalysed by oxepin-CoA hydrolase / 3-oxo-5,6-dehydrosuberyl-CoA semialdehyde dehydrogenase: BD94_3440.
Step 5: 3-Oxo-5,6-dehydrosuberyl-CoA semialdehyde <=> 3-Oxo-5,6-dehydrosuberyl-CoA. 3-Oxo-5,6-dehydrosuberyl-CoA semialdehyde + NADP+ + H2O <=> 3-Oxo-5,6-dehydrosuberyl-CoA + NADPH + H+ (R09820, EC 1.2.1.91). Catalysed by oxepin-CoA hydrolase / 3-oxo-5,6-dehydrosuberyl-CoA semialdehyde dehydrogenase: BD94_3440.
Step 6: 3-Oxo-5,6-dehydrosuberyl-CoA <=> 5-Carboxy-2-pentenoyl-CoA. 3-Oxo-5,6-dehydrosuberyl-CoA + CoA <=> 5-Carboxy-2-pentenoyl-CoA + Acetyl-CoA (R09839, EC 2.3.1.223). Catalysed by 2-(1,2-epoxy-1,2-dihydrophenyl)acetyl-CoA isomerase: BD94_3446.
Step 7: 5-Carboxy-2-pentenoyl-CoA <=> (3S)-3-Hydroxyadipyl-CoA. Reaction R06942. No gene is listed for this step.
Step 8: (3S)-3-Hydroxyadipyl-CoA <=> 3-Oxoadipyl-CoA. (3S)-3-Hydroxyadipyl-CoA + NAD+ <=> 3-Oxoadipyl-CoA + NADH + H+ (R06941, EC 1.1.1.157, 1.1.1.35). Catalysed by 3-hydroxyacyl-CoA dehydrogenase: BD94_0876; 3-hydroxybutyryl-CoA dehydrogenase: BD94_0876, BD94_1359, BD94_3445.
Step 9: 3-Oxoadipyl-CoA <=> Succinyl-CoA. Succinyl-CoA + Acetyl-CoA <=> CoA + 3-Oxoadipyl-CoA (R00829, EC 2.3.1.16). Catalysed by acetyl-CoA acyltransferase: BD94_2230.

Reaction sequence 47 (genes listed for only part of it)
Step 1: Sulfur-carrier protein <=> Adenylyl-[sulfur-carrier protein]. Reaction R07459. No gene is listed for this step.
Step 2: Adenylyl-[sulfur-carrier protein] <=> Thiocarboxy-[sulfur-carrier protein]. Reaction R07461. No gene is listed for this step.
Step 3: New starting compound: L-Tyrosine <=> Iminoglycine. L-Tyrosine + S-Adenosyl-L-methionine + Reduced acceptor <=> Iminoglycine + 4-Cresol + 5'-Deoxyadenosine + L-Methionine + Acceptor (R10246, EC 4.1.99.19). Catalysed by 2-iminoacetate synthase: BD94_2840.
Step 4: 1-Deoxy-D-xylulose 5-phosphate + Iminoglycine + Thiocarboxy-[sulfur-carrier protein] <=> 2-[(2R,5Z)-2-Carboxy-4-methylthiazol-5(2H)-ylidene]ethyl phosphate. 1-Deoxy-D-xylulose 5-phosphate + Iminoglycine + Thiocarboxy-[sulfur-carrier protein] <=> 2-[(2R,5Z)-2-Carboxy-4-methylthiazol-5(2H)-ylidene]ethyl phosphate + Sulfur-carrier protein + 2 H2O (R10247, EC 2.8.1.10). Catalysed by thiazole synthase: BD94_2841.
Step 5: 2-[(2R,5Z)-2-Carboxy-4-methylthiazol-5(2H)-ylidene]ethyl phosphate <=> 2-(2-Carboxy-4-methylthiazol-5-yl)ethyl phosphate. Reaction R09977. No gene is listed for this step.
Step 6: New starting compound: Aminoimidazole ribotide <=> 4-Amino-2-methyl-5-(phosphooxymethyl)pyrimidine. Aminoimidazole ribotide + S-Adenosyl-L-methionine <=> 4-Amino-2-methyl-5-(phosphooxymethyl)pyrimidine + 5'-Deoxyadenosine + L-Methionine + Formate + CO (R03472, EC 4.1.99.17). Catalysed by phosphomethylpyrimidine synthase: BD94_2844.
Step 7: 4-Amino-2-methyl-5-(phosphooxymethyl)pyrimidine <=> 4-Amino-5-hydroxymethyl-2-methylpyrimidine diphosphate. Reaction R04509 (BD94_1111), as in step 3 of reaction sequence 33.
Step 8: 4-Amino-5-hydroxymethyl-2-methylpyrimidine diphosphate + 2-(2-Carboxy-4-methylthiazol-5-yl)ethyl phosphate <=> Thiamin monophosphate. 4-Amino-5-hydroxymethyl-2-methylpyrimidine diphosphate + 2-(2-Carboxy-4-methylthiazol-5-yl)ethyl phosphate <=> Thiamin monophosphate + Diphosphate + CO2 (R10712, EC 2.5.1.3). Catalysed by thiamine-phosphate pyrophosphorylase: BD94_1112, BD94_2842, BD94_2843.
Step 9: Thiamin monophosphate <=> Thiamin diphosphate. ATP + Thiamin monophosphate <=> ADP + Thiamin diphosphate (R00617, EC 2.7.4.16). Catalysed by thiamine-monophosphate kinase: BD94_0140.

Reaction sequence 48 (genes listed for only part of it)
Step 1: L-Glutamate <=> N-Acetyl-L-glutamate. Reaction R00259. No gene is listed for this step.
Step 2: N-Acetyl-L-glutamate <=> N-Acetyl-L-glutamate 5-phosphate. ATP + N-Acetyl-L-glutamate <=> ADP + N-Acetyl-L-glutamate 5-phosphate (R02649, EC 2.7.2.8). Catalysed by acetylglutamate kinase: BD94_3863.
Step 3: N-Acetyl-L-glutamate 5-phosphate <=> N-Acetyl-L-glutamate 5-semialdehyde. N-Acetyl-L-glutamate 5-semialdehyde + Orthophosphate + NADP+ <=> N-Acetyl-L-glutamate 5-phosphate + NADPH + H+ (R03443, EC 1.2.1.38). Catalysed by N-acetyl-gamma-glutamyl-phosphate reductase: BD94_3866.
Step 4: N-Acetyl-L-glutamate 5-semialdehyde <=> N-Acetylornithine. N-Acetylornithine + 2-Oxoglutarate <=> N-Acetyl-L-glutamate 5-semialdehyde + L-Glutamate (R02283, EC 2.6.1.11). Catalysed by acetylornithine/N-succinyldiaminopimelate aminotransferase: BD94_0442, BD94_3865.
Step 5: N-Acetylornithine + Carbamoyl phosphate <=> N-Acetyl-L-citrulline. Reaction R07245. No gene is listed for this step.
Step 6: N-Acetyl-L-citrulline <=> L-Citrulline. N-Acetyl-L-citrulline + H2O <=> Acetate + L-Citrulline (R09107, EC 3.5.1.16). Catalysed by acetylornithine deacetylase: BD94_3862.
Step 7: L-Citrulline + L-Aspartate <=> N-(L-Arginino)succinate. ATP + L-Citrulline + L-Aspartate <=> AMP + Diphosphate + N-(L-Arginino)succinate (R01954, EC 6.3.4.5). Catalysed by argininosuccinate synthase: BD94_3867.
Step 8: N-(L-Arginino)succinate <=> L-Arginine + Fumarate. N-(L-Arginino)succinate <=> Fumarate + L-Arginine (R01086, EC 4.3.2.1). Catalysed by argininosuccinate lyase: BD94_3861.

Reaction sequence 49 (genes listed for only part of it)
Step 1: GTP <=> Formamidopyrimidine nucleoside triphosphate. Reaction R00428 (BD94_0336), as in step 1 of reaction sequence 3.
Step 2: Formamidopyrimidine nucleoside triphosphate <=> 2,5-Diaminopyrimidine nucleoside triphosphate. Reaction R05046 (BD94_0336), as in step 2 of reaction sequence 3.
Step 3: 2,5-Diaminopyrimidine nucleoside triphosphate <=> 2,5-Diamino-6-(5'-triphosphoryl-3',4'-trihydroxy-2'-oxopentyl)-amino-4-oxopyrimidine. Reaction R05048 (BD94_0336), as in step 3 of reaction sequence 3.
Step 4: 2,5-Diamino-6-(5'-triphosphoryl-3',4'-trihydroxy-2'-oxopentyl)-amino-4-oxopyrimidine <=> 7,8-Dihydroneopterin 3'-triphosphate. Reaction R04639 (BD94_0336), as in step 4 of reaction sequence 3.
Step 5: 7,8-Dihydroneopterin 3'-triphosphate <=> 6-Carboxy-5,6,7,8-tetrahydropterin. 7,8-Dihydroneopterin 3'-triphosphate + H2O <=> 6-Carboxy-5,6,7,8-tetrahydropterin + Acetaldehyde + Triphosphate (R09959, EC 4.1.2.50). Catalysed by 6-pyruvoyltetrahydropterin/6-carboxytetrahydropterin synthase: BD94_0723.
Step 6: 6-Carboxy-5,6,7,8-tetrahydropterin <=> 7-Carboxy-7-carbaguanine. 6-Carboxy-5,6,7,8-tetrahydropterin <=> 7-Carboxy-7-carbaguanine + Ammonia (R10002, EC 4.3.99.3). Catalysed by 7-carboxy-7-deazaguanine synthase: BD94_3892.
Step 7: 7-Carboxy-7-carbaguanine <=> 7-Cyano-7-carbaguanine. Reaction R09978. No gene is listed for this step.
Step 8: 7-Cyano-7-carbaguanine <=> 7-Aminomethyl-7-carbaguanine. Reaction R07605. No gene is listed for this step.

Reaction sequence 50 (genes listed for only part of it)
Step 1: Oxaloacetate + Propanoyl-CoA <=> 2-Methylcitrate. Reaction R00931. No gene is listed for this step.
Step 2: 2-Methylcitrate <=> 2-Methyl-trans-aconitate. Reaction R11263. No gene is listed for this step.
Step 3: 2-Methyl-trans-aconitate <=> (Z)-But-2-ene-1,2,3-tricarboxylate. Reaction R11264. No gene is listed for this step.
Step 4: (Z)-But-2-ene-1,2,3-tricarboxylate <=> (2S,3R)-3-Hydroxybutane-1,2,3-tricarboxylate. (2S,3R)-3-Hydroxybutane-1,2,3-tricarboxylate <=> (Z)-But-2-ene-1,2,3-tricarboxylate + H2O (R04425, EC 4.2.1.99). Catalysed by aconitate hydratase A / 2-methylisocitrate dehydratase: BD94_1843, BD94_3848.
Step 5: (2S,3R)-3-Hydroxybutane-1,2,3-tricarboxylate <=> Succinate. (2S,3R)-3-Hydroxybutane-1,2,3-tricarboxylate <=> Pyruvate + Succinate (R00409, EC 4.1.3.30). Catalysed by isocitrate/methylisocitrate lyase: BD94_0719.
Step 6: Succinate <=> Fumarate. Reaction R02164 (BD94_0317, BD94_0883, BD94_0318, BD94_0884, BD94_0316, BD94_0882), as in step 8 of reaction sequence 2.
Step 7: Fumarate <=> (S)-Malate. Reaction R01082 (BD94_3911, BD94_3912), as in step 9 of reaction sequence 2.
Step 8: (S)-Malate <=> Oxaloacetate. Reaction R00342 (BD94_0778), as in step 10 of reaction sequence 2. Alternatively: Reaction R00361 (BD94_1186), as in step 10 of reaction sequence 2.

Reaction sequence 51 (genes listed for only part of it)
Step 1: Phosphoenolpyruvate + D-Erythrose 4-phosphate <=> 2-Dehydro-3-deoxy-D-arabino-heptonate 7-phosphate. Reaction R01826. No gene is listed for this step.
Step 2: 2-Dehydro-3-deoxy-D-arabino-heptonate 7-phosphate <=> 3-Dehydroquinate. 2-Dehydro-3-deoxy-D-arabino-heptonate 7-phosphate <=> 3-Dehydroquinate + Orthophosphate (R03083, EC 4.2.3.4). Catalysed by 3-dehydroquinate synthase: BD94_2426.
Step 3: 3-Dehydroquinate <=> 3-Dehydroshikimate. 3-Dehydroquinate <=> 3-Dehydroshikimate + H2O (R03084, EC 4.2.1.10). Catalysed by 3-dehydroquinate dehydratase II: BD94_3766.
Step 4: 3-Dehydroshikimate <=> Shikimate. Reaction R02413. No gene is listed for this step.
Step 5: Shikimate <=> Shikimate 3-phosphate. ATP + Shikimate <=> ADP + Shikimate 3-phosphate (R02412, EC 2.7.1.71). Catalysed by shikimate kinase: BD94_0758.
Step 6: Shikimate 3-phosphate <=> 5-O-(1-Carboxyvinyl)-3-phosphoshikimate. Phosphoenolpyruvate + Shikimate 3-phosphate <=> Orthophosphate + 5-O-(1-Carboxyvinyl)-3-phosphoshikimate (R03460, EC 2.5.1.19). Catalysed by 3-phosphoshikimate 1-carboxyvinyltransferase: BD94_0226.
Step 7: 5-O-(1-Carboxyvinyl)-3-phosphoshikimate <=> Chorismate. 5-O-(1-Carboxyvinyl)-3-phosphoshikimate <=> Chorismate + Orthophosphate (R01714, EC 4.2.3.5). Catalysed by chorismate synthase: BD94_0379.

Reaction sequence 52 (genes listed for only part of it)
Step 1: Acetyl-CoA <=> Acetoacetyl-CoA. 2 Acetyl-CoA <=> CoA + Acetoacetyl-CoA (R00238, EC 2.3.1.16, 2.3.1.9). Catalysed by acetyl-CoA C-acetyltransferase: BD94_0901, BD94_0903, BD94_2261; acetyl-CoA acyltransferase: BD94_2230.
Step 2: Acetoacetyl-CoA + Acetyl-CoA <=> (S)-3-Hydroxy-3-methylglutaryl-CoA. (S)-3-Hydroxy-3-methylglutaryl-CoA + CoA <=> Acetyl-CoA + H2O + Acetoacetyl-CoA (R01978, EC 2.3.3.10). Catalysed by hydroxymethylglutaryl-CoA synthase: BD94_3073.
Step 3: (S)-3-Hydroxy-3-methylglutaryl-CoA <=> (R)-Mevalonate. Reaction R02082. No gene is listed for this step.
Step 4: (R)-Mevalonate <=> (R)-5-Phosphomevalonate. ATP + (R)-Mevalonate <=> ADP + (R)-5-Phosphomevalonate (R02245, EC 2.7.1.36). Catalysed by mevalonate kinase: BD94_2026.
Step 5: (R)-5-Phosphomevalonate <=> (R)-5-Diphosphomevalonate. Reaction R03245. No gene is listed for this step.
Step 6: (R)-5-Diphosphomevalonate <=> Isopentenyl diphosphate. ATP + (R)-5-Diphosphomevalonate <=> ADP + Orthophosphate + Isopentenyl diphosphate + CO2 (R01121, EC 4.1.1.33). Catalysed by diphosphomevalonate decarboxylase: BD94_3087.
Step 7: Isopentenyl diphosphate <=> Dimethylallyl diphosphate (R01123, EC 5.3.3.2). Catalysed by isopentenyl-diphosphate Delta-isomerase: BD94_2056.

Reaction sequence 53 (genes listed for only part of it)
Step 1: UDP <=> dUDP. Reaction R02018 (BD94_3335, BD94_3337, BD94_3525), as in step 7 of reaction sequence 10.
Step 2: dUDP <=> dUTP. Reaction R02331 (BD94_2263), as in step 8 of reaction sequence 10.
Step 3: dUTP <=> dUMP. dUTP + H2O <=> dUMP + Diphosphate (R02100, EC 3.6.1.23). Catalysed by dUTP diphosphatase: BD94_3472.
Step 4: dUMP <=> dTMP. dUMP + 5,10-Methylenetetrahydrofolate <=> Dihydrofolate + dTMP (R02101, EC 2.1.1.45). Catalysed by thymidylate synthase: BD94_0762.
Step 5: dTMP <=> dTDP. Reaction R02094. No gene is listed for this step.
Step 6: dTDP <=> dTTP. ATP + dTDP <=> ADP + dTTP (R02093, EC 2.7.4.6). Catalysed by nucleoside-diphosphate kinase: BD94_2263.

Reaction sequence 54 (genes listed for only part of it)
Step 1: D-Glucuronate <=> D-Fructuronate (R01482, EC 5.3.1.12). Catalysed by glucuronate isomerase: BD94_0214.
Step 2: D-Fructuronate <=> D-Mannonate. Reaction R02454. No gene is listed for this step.
Step 3: D-Mannonate <=> 2-Dehydro-3-deoxy-D-gluconate. D-Mannonate <=> 2-Dehydro-3-deoxy-D-gluconate + H2O (R05606, EC 4.2.1.8). Catalysed by mannonate dehydratase: BD94_0213.
Step 4: 2-Dehydro-3-deoxy-D-gluconate <=> 2-Dehydro-3-deoxy-6-phospho-D-gluconate. ATP + 2-Dehydro-3-deoxy-D-gluconate <=> ADP + 2-Dehydro-3-deoxy-6-phospho-D-gluconate (R01541, EC 2.7.1.45). Catalysed by 2-dehydro-3-deoxygluconokinase: BD94_0211, BD94_1000.
Step 5: 2-Dehydro-3-deoxy-6-phospho-D-gluconate <=> Pyruvate + D-Glyceraldehyde 3-phosphate. 2-Dehydro-3-deoxy-6-phospho-D-gluconate <=> D-Glyceraldehyde 3-phosphate + Pyruvate (R05605, EC 4.1.2.14). Catalysed by 2-dehydro-3-deoxyphosphogluconate aldolase / (4S)-4-hydroxy-2-oxoglutarate aldolase: BD94_0210, BD94_1001.

Reaction sequence 55 (genes listed for only part of it)
Step 1: L-Tyrosine <=> 3-(4-Hydroxyphenyl)pyruvate. L-Tyrosine + 2-Oxoglutarate <=> 3-(4-Hydroxyphenyl)pyruvate + L-Glutamate (R00734, EC 2.6.1.1, 2.6.1.9). Catalysed by aspartate aminotransferase: BD94_0705, BD94_2277, BD94_2625; histidinol-phosphate aminotransferase: BD94_1331.
Step 2: 3-(4-Hydroxyphenyl)pyruvate <=> Homogentisate. 3-(4-Hydroxyphenyl)pyruvate + Oxygen <=> Homogentisate + CO2 (R02521, EC 1.13.11.27). Catalysed by 4-hydroxyphenylpyruvate dioxygenase: BD94_1270.
Step 3: Homogentisate <=> 4-Maleylacetoacetate. Homogentisate + Oxygen <=> 4-Maleylacetoacetate (R02519, EC 1.13.11.5). Catalysed by homogentisate 1,2-dioxygenase: BD94_1272.
Step 4: 4-Maleylacetoacetate <=> 4-Fumarylacetoacetate. Reaction R03181. No gene is listed for this step.
Step 5: 4-Fumarylacetoacetate <=> Acetoacetate + Fumarate. Acetoacetate + Fumarate <=> 4-Fumarylacetoacetate + H2O (R01364, EC 3.7.1.2). Catalysed by fumarylacetoacetase: BD94_1268.

Reaction sequence 56 (genes listed for only part of it)
Step 1: D-Galacturonate <=> D-Tagaturonate (R01983, EC 5.3.1.12). Catalysed by glucuronate isomerase: BD94_0214.
Step 2: D-Tagaturonate <=> D-Altronate. Reaction R02555. No gene is listed for this step.
Step 3: D-Altronate <=> 2-Dehydro-3-deoxy-D-gluconate. D-Altronate <=> 2-Dehydro-3-deoxy-D-gluconate + H2O (R01540, EC 4.2.1.7). Catalysed by altronate hydrolase: BD94_3589.
Step 4: 2-Dehydro-3-deoxy-D-gluconate <=> 2-Dehydro-3-deoxy-6-phospho-D-gluconate. Reaction R01541 (BD94_0211, BD94_1000), as in step 4 of reaction sequence 54.
Step 5: 2-Dehydro-3-deoxy-6-phospho-D-gluconate <=> Pyruvate + D-Glyceraldehyde 3-phosphate. Reaction R05605 (BD94_0210, BD94_1001), as in step 5 of reaction sequence 54.

Reaction sequence 57 (genes listed for only part of it)
Step 1: GTP <=> (8S)-3',8-Cyclo-7,8-dihydroguanosine 5'-triphosphate. GTP + S-Adenosyl-L-methionine + Reduced acceptor <=> (8S)-3',8-Cyclo-7,8-dihydroguanosine 5'-triphosphate + 5'-Deoxyadenosine + L-Methionine + Acceptor (R09394, EC 4.1.99.22). Catalysed by GTP 3',8-cyclase: BD94_2149.
Step 2: (8S)-3',8-Cyclo-7,8-dihydroguanosine 5'-triphosphate <=> Precursor Z. (8S)-3',8-Cyclo-7,8-dihydroguanosine 5'-triphosphate + H2O <=> Precursor Z + Diphosphate (R11372, EC 4.6.1.17). Catalysed by cyclic pyranopterin monophosphate synthase: BD94_2146.
Step 3: Precursor Z <=> Molybdopterin. Precursor Z + 2 Thiocarboxy-[sulfur-carrier protein] <=> Molybdopterin + 2 Sulfur-carrier protein (R09395, EC 2.8.1.12). Catalysed by molybdopterin synthase catalytic subunit: BD94_2137.
Step 4: Molybdopterin <=> Adenylated molybdopterin. Reaction R09726. No gene is listed for this step.
Step 5: Adenylated molybdopterin <=> Molybdoenzyme molybdenum cofactor. Adenylated molybdopterin + Molybdate <=> Molybdoenzyme molybdenum cofactor + AMP + H2O (R09735, EC 2.10.1.1). Catalysed by molybdopterin molybdotransferase: BD94_2148.

Reaction sequence 58 (genes listed for only part of it)
Step 1: AMP <=> IMP. Reaction R00181. No gene is listed for this step.
Step 2: IMP <=> Inosine. IMP + H2O <=> Inosine + Orthophosphate (R01126, EC 3.1.3.5). Catalysed by 5'-nucleotidase: BD94_0692; 5'/3'-nucleotidase: BD94_0010.
Step 3: From the substrate of step 1: AMP <=> Adenosine. AMP + H2O <=> Adenosine + Orthophosphate (R00183, EC 3.1.3.5). Catalysed by 5'-nucleotidase: BD94_0692; 5'/3'-nucleotidase: BD94_0010.
Step 4: Adenosine <=> Inosine. Adenosine + H2O <=> Inosine + Ammonia (R01560, EC 3.5.4.4). Catalysed by adenosine deaminase CECR1: BD94_1777.
Step 5: Inosine <=> Hypoxanthine. Inosine + Orthophosphate <=> Hypoxanthine + alpha-D-Ribose 1-phosphate (R01863, EC 2.4.2.1). Catalysed by purine-nucleoside phosphorylase: BD94_0690.
Step 6: Hypoxanthine <=> Xanthine. Reaction R01768 or R01769. No gene is listed for this step.
Step 7: Xanthine <=> Urate. Reaction R02103 or R02107. No gene is listed for this step.

Reaction sequence 59 (genes listed for only part of it)
Step 1: D-Fructose 6-phosphate <=> D-Glucosamine 6-phosphate. L-Glutamine + D-Fructose 6-phosphate <=> L-Glutamate + D-Glucosamine 6-phosphate (R00768, EC 2.6.1.16). Catalysed by glutamine---fructose-6-phosphate transaminase (isomerizing): BD94_3253.
Step 2: D-Glucosamine 6-phosphate <=> alpha-D-Glucosamine 1-phosphate. Reaction R02060. No gene is listed for this step.
Step 3: alpha-D-Glucosamine 1-phosphate <=> N-Acetyl-alpha-D-glucosamine 1-phosphate. Reaction R05332. No gene is listed for this step.
Step 4: N-Acetyl-alpha-D-glucosamine 1-phosphate <=> UDP-N-acetyl-alpha-D-glucosamine. Reaction R00416. No gene is listed for this step.
Step 5: UDP-N-acetyl-alpha-D-glucosamine <=> UDP-N-acetyl-3-(1-carboxyvinyl)-D-glucosamine. Phosphoenolpyruvate + UDP-N-acetyl-alpha-D-glucosamine <=> UDP-N-acetyl-3-(1-carboxyvinyl)-D-glucosamine + Orthophosphate (R00660, EC 2.5.1.7). Catalysed by UDP-N-acetylglucosamine 1-carboxyvinyltransferase: BD94_0709.
Step 6: UDP-N-acetyl-3-(1-carboxyvinyl)-D-glucosamine <=> UDP-N-acetylmuramate. UDP-N-acetylmuramate + NAD+ <=> UDP-N-acetyl-3-(1-carboxyvinyl)-D-glucosamine + NADH + H+ (R03191, EC 1.3.1.98). Catalysed by UDP-N-acetylmuramate dehydrogenase: BD94_0702. Alternatively: UDP-N-acetylmuramate + NADP+ <=> UDP-N-acetyl-3-(1-carboxyvinyl)-D-glucosamine + NADPH + H+ (R03192, EC 1.3.1.98). Catalysed by UDP-N-acetylmuramate dehydrogenase: BD94_0702.

Reaction sequence 60 (genes listed for only part of it)
Step 1: Ammonia <=> L-Glutamine. ATP + L-Glutamate + Ammonia <=> ADP + Orthophosphate + L-Glutamine (R00253, EC 6.3.1.2). Catalysed by glutamine synthetase: BD94_1199.
Step 2: L-Glutamine <=> Carbamoyl phosphate. 2 ATP + L-Glutamine + HCO3- + H2O <=> 2 ADP + Orthophosphate + L-Glutamate + Carbamoyl phosphate (R00575, EC 6.3.5.5). Catalysed by carbamoyl-phosphate synthase large subunit: BD94_2073; carbamoyl-phosphate synthase small subunit: BD94_2071.
Step 3: Carbamoyl phosphate <=> L-Citrulline. Reaction R01398. No gene is listed for this step.
Step 4: L-Citrulline <=> N-(L-Arginino)succinate. Reaction R01954 (BD94_3867), as in step 7 of reaction sequence 48.
Step 5: N-(L-Arginino)succinate <=> L-Arginine. Reaction R01086 (BD94_3861), as in step 8 of reaction sequence 48.
Step 6: L-Arginine <=> CO2 + Ammonia. Reaction R13308. No gene is listed for this step.

Reaction sequence 61
Step 1: Chorismate <=> Prephenate (R01715, EC 5.4.99.5). Catalysed by chorismate mutase: BD94_2022.
Step 2: Prephenate <=> Phenylpyruvate. Prephenate <=> Phenylpyruvate + H2O + CO2 (R01373, EC 4.2.1.51). Catalysed by prephenate dehydratase: BD94_2065.
Step 3: Phenylpyruvate <=> L-Phenylalanine. L-Phenylalanine + 2-Oxoglutarate <=> Phenylpyruvate + L-Glutamate (R00694, EC 2.6.1.1, 2.6.1.9). Catalysed by aspartate aminotransferase: BD94_0705, BD94_2277, BD94_2625; histidinol-phosphate aminotransferase: BD94_1331.

Reaction sequence 62
Step 1: Tetrahydrofolate <=> 5,10-Methylenetetrahydrofolate. 5,10-Methylenetetrahydrofolate + Glycine + H2O <=> Tetrahydrofolate + L-Serine (R00945, EC 2.1.2.1). Catalysed by glycine hydroxymethyltransferase: BD94_3298.
Step 2: 5,10-Methylenetetrahydrofolate <=> 5,10-Methenyltetrahydrofolate. 5,10-Methylenetetrahydrofolate + NADP+ <=> 5,10-Methenyltetrahydrofolate + NADPH (R01220, EC 1.5.1.5). Catalysed by methylenetetrahydrofolate dehydrogenase (NADP+) / methenyltetrahydrofolate cyclohydrolase: BD94_3891.
Step 3: 5,10-Methenyltetrahydrofolate <=> 10-Formyltetrahydrofolate. 5,10-Methenyltetrahydrofolate + H2O <=> 10-Formyltetrahydrofolate + H+ (R01655, EC 3.5.4.9). Catalysed by methylenetetrahydrofolate dehydrogenase (NADP+) / methenyltetrahydrofolate cyclohydrolase: BD94_3891.

The pathway described above: Metabolic pathways - Elizabethkingia anophelis NUHP1
KEGG pathway eao01100
